KBase model GCF_000024345.1: genome-scale metabolic model of Kribbella flavida DSM 17836

The model has 1219 reactions, 1116 metabolites and 1105 genes. Metabolites by compartment: cytosol 1031, extracellular space 85.
The model file names no subsystems; reactions are grouped by the subsystem or pathway that their identifiers have in BiGG, VMH, KEGG or MetaCyc, so a group may be only a fragment of its pathway.

Subsystems (reactions, genes):
- Reactions with no subsystem: 229, 288
- Exchange and demand reactions: 88, 0
- Transport: 60, 69
- Purine metabolism: 57, 52
- Pyrimidine metabolism: 43, 37
- Fatty acid biosynthesis: 37, 57
- Porphyrin and chlorophyll metabolism: 36, 26
- Glycerophospholipid metabolism: 31, 21
- Arginine and proline metabolism: 26, 31
- Glycine, serine and threonine metabolism: 23, 40
- Transport, Inner Membrane: 23, 55
- Valine, leucine and isoleucine degradation: 22, 35
- Glycolysis / Gluconeogenesis: 21, 37
- Pentose phosphate pathway: 19, 25
- Phenylalanine, tyrosine and tryptophan biosynthesis: 19, 18
- Fatty acid elongation: 18, 16
- Lipopolysaccharide biosynthesis: 18, 1
- Ubiquinone and other terpenoid-quinone biosynthesis: 16, 19
- Histidine metabolism: 16, 27
- Cysteine and methionine metabolism: 16, 17
- Alanine, aspartate and glutamate metabolism: 14, 23
- Nicotinate and nicotinamide metabolism: 14, 15
- Folate biosynthesis: 13, 13
- Terpenoid backbone biosynthesis: 13, 10
- Starch and sucrose metabolism: 12, 23
- Pyruvate metabolism: 12, 13
- Inorganic Ion Transport and Metabolism: 11, 17
- Pantothenate and CoA biosynthesis: 11, 14
- Amino sugar and nucleotide sugar metabolism: 11, 24
- Fructose and mannose metabolism: 10, 11
- Oxidative Phosphorylation: 10, 27
- Lysine biosynthesis: 10, 7
- Lipopolysaccharide Biosynthesis / Recycling: 10, 0
- Pentose and glucuronate interconversions: 9, 12
- Riboflavin metabolism: 9, 7
- Vitamin B6 metabolism: 9, 11
- Glyoxylate and dicarboxylate metabolism: 9, 20
- Citrate cycle (TCA cycle): 8, 14
- Propanoate metabolism: 8, 8
- Valine, leucine and isoleucine biosynthesis: 8, 8
- Galactose metabolism: 8, 13
- Peptidoglycan biosynthesis: 7, 7
- Streptomycin biosynthesis: 7, 13
- One carbon pool by folate: 7, 20
- Inositol phosphate metabolism: 7, 9
- Fatty Acid Degradation: 7, 23
- Cofactor and Prosthetic Group Biosynthesis: 6, 12
- Thiamine metabolism: 6, 5
- Tryptophan metabolism: 6, 6
- beta-Alanine metabolism: 5, 16
- Phenylalanine metabolism: 5, 11
- Nitrogen metabolism: 5, 7
- Lysine degradation: 4, 12
- Benzoate degradation: 3, 4
- Carotenoid biosynthesis: 3, 1
- Alternate Carbon Metabolism: 3, 12
- Ascorbate and aldarate metabolism: 3, 2
- Carbon fixation in photosynthetic organisms: 3, 3
- Sulfur metabolism: 3, 2
- D-Glutamine and D-glutamate metabolism: 3, 3
- Glutathione metabolism: 3, 14
- Biotin metabolism: 3, 3
- Synthesis and degradation of ketone bodies: 3, 5
- Glycerolipid metabolism: 3, 12
- Biosynthesis of siderophore group nonribosomal peptides: 2, 5
- Cysteine Metabolism: 2, 7
- Tyrosine metabolism: 2, 1
- Taurine and hypotaurine metabolism: 2, 2
- Transport, Vacuolar: 2, 1
- Methane metabolism: 2, 2
- Aminobenzoate degradation: 2, 3
- superpathway of chorismate metabolism: 2, 2
- Citric Acid Cycle: 2, 6
- Lipid A-core biosynthesis (E. coli K-12): 2, 1
- adenosylcobalamin biosynthesis II (aerobic): 2, 2
- D-Alanine metabolism: 2, 1
- aerobic respiration I (cytochrome c): 2, 11
- long-chain fatty acid activation: 2, 13
- superpathway of (Kdo)2-lipid A biosynthesis: 1, 1
- (aminomethyl)phosphonate degradation: 1, 1
- Methionine Metabolism: 1, 1
- Purine and Pyrimidine Biosynthesis: 1, 1
- Transport, extracellular: 1, 1
- poly(ribitol phosphate) wall teichoic acid biosynthesis I (B. subtilis): 1, 1
- Cyanoamino acid metabolism: 1, 3
- Vitamin B12 metabolism: 1, 1
- glycerol degradation I: 1, 1
- Butirosin and neomycin biosynthesis: 1, 3
- catechol degradation to beta-ketoadipate: 1, 1
- Teichoic acid biosynthesis: 1, 1
- Peptidoglycan Metabolism: 1, 2
- Naphthalene degradation: 1, 2
- Lipoic acid metabolism: 1, 2
- superoxide radicals degradation: 1, 1
- Oxidoreduction of electron transfer metabolites: 1, 24
- Alanine and Aspartate Metabolism: 1, 1
- Lipids: 1, 5
- glycerol degradation V: 1, 3
- heterolactic fermentation: 1, 2
- ATP biosynthesis: 1, 6
- Carbohydrates and related molecules: 1, 2
- Butanoate metabolism: 1, 13
- superpathway of methylglyoxal degradation: 1, 1
- acetoin degradation: 1, 2
- ophiobolin F biosynthesis: 1, 1
- enterobacterial common antigen biosynthesis: 1, 1
- Quinone Biosynthesis: 1, 1
- pyruvate fermentation to hexanol (engineered): 1, 5
- Methionine and cysteine metabolism: 1, 1
- L-valine degradation I: 1, 1
- Valine, leucine, and isoleucine metabolism: 1, 7
- Central Metabolism: 1, 2
- Carbon fixation pathways in prokaryotes: 1, 6
- Channel-type facilitator: 1, 4
- Styrene degradation: 1, 2
- trehalose biosynthesis I: 1, 1
- Inositol Metabolism: 1, 1
- Nucleotide Metabolism: 1, 1
- arsenic detoxification (mammals): 1, 1
- superpathway of histidine, purine, and pyrimidine biosynthesis: 1, 1
- Transport, Outer Membrane Porin: 1, 2
- Respiration: 1, 1
- Alternate Carbon: 1, 2
- pentose phosphate pathway (oxidative branch) I: 1, 1
- Fatty acid activation: 1, 13
- Fatty acid synthesis: 1, 0
- L-lysine biosynthesis I: 1, 0

Biomass reaction GramNegativeBiomass auto biomass: 35.5403 H2O + 40.1102 ATP + 0.00309647 NAD + 0.00309647 NADP + 0.00309647 CoA + 0.00309647 FAD + 0.00309647 Pyridoxal phosphate + 0.00309647 S-Adenosyl-L-methionine + 0.219088 L-Glutamate + 0.00309647 Heme + 0.00309647 Mn2+ + 0.50987 Glycine + 0.00309647 Zn2+ + 0.427934 L-Alanine + 0.135407 GTP + 0.285438 L-Lysine + 0.200831 L-Aspartate + 0.00309647 GSH + 0.00309647 Sulfate + 0.246697 L-Arginine + 0.0841036 CTP + 0.219088 L-Glutamine + 0.179456 L-Serine + 0.00309647 TPP + 0.00309647 Cu2+ + 0.127801 L-Methionine + 0.0908319 UTP + 0.00309647 Ca2+ + 0.0472019 L-Tryptophan + 0.154519 L-Phenylalanine + 0.120677 L-Tyrosine + 0.0761465 L-Cysteine + 0.00309647 Tetrahydrofolate + 0.00309647 Cl- + 0.375389 L-Leucine + 0.00941815 dATP + 0.00309647 Putrescine + 0.0792636 L-Histidine + 0.184355 L-Proline + 0.200831 L-Asparagine + 0.00309647 Co2+ + 0.352233 L-Valine + 0.211073 L-Threonine + 0.00309647 Calomide + 0.00309647 10-Formyltetrahydrofolate + 0.00309647 K+ + 0.00309647 Riboflavin + 0.0226164 dGTP + 0.00309647 Mg + 0.00309647 Spermidine + 0.241799 L-Isoleucine + 0.00309647 5-Methyltetrahydrofolate + 0.0226164 dCTP + 0.00941815 TTP + 0.00309647 Siroheme + 0.0250106 Bactoprenyl diphosphate + 0.00309647 Fe2+ + 0.00309647 fe3 + 0.00309647 ACP + 0.00309647 2-Demethylmenaquinone 8 + 0.0250106 core oligosaccharide lipid A + 0.00309647 Menaquinone 8 + 0.010648 phosphatidylethanolamine dioctadecanoyl + 0.010648 Phosphatidylglycerol dioctadecanoyl + 0.00309647 Ubiquinone-8 + 0.0250106 Peptidoglycan polymer (n subunits) + 0.010648 Diisoheptadecanoylphosphatidylethanolamine + 0.010648 Dianteisoheptadecanoylphosphatidylethanolamine + 0.010648 Diisoheptadecanoylphosphatidylglycerol + 0.010648 Dianteisoheptadecanoylphosphatidylglycerol + 0.010648 Stearoylcardiolipin (B. subtilis) + 0.010648 Isoheptadecanoylcardiolipin (B. subtilis) + 0.010648 Anteisoheptadecanoylcardiolipin (B. subtilis) + Protein biosynthesis + DNA replication + RNA transcription => 40 ADP + 39.9969 Phosphate + 0.484587 PPi + 40 H+ + 0.00309647 Dimethylbenzimidazole + 0.00309647 Cobinamide + Biomass + 0.00309647 apo-ACP + 0.0250106 Peptidoglycan polymer (n-1 subunits)